Cardiolipin Biosynthesis CL(14:0/i-14:0/18:0/i-18:0) (SMP0203028, PW204721)

Organism: Homo sapiens
Category: Metabolic

Description
Cardiolipin (CL) is an important component of the inner mitochondrial membrane where it constitutes about 20% of the total lipid composition. It is essential for the optimal function of numerous enzymes that are involved in mitochondrial energy metabolism (Wikipedia). Cardiolipin biosynthesis occurs mainly in the mitochondria, but there also exists an alternative synthesis route for CDP-diacylglycerol that takes place in the endoplasmic reticulum. This second route may supplement this pathway. All membrane-localized enzymes are coloured dark green in the image. First, dihydroxyacetone phosphate (or glycerone phosphate) from glycolysis is used by the cytosolic enzyme glycerol-3-phosphate dehydrogenase [NAD(+)] to synthesize sn-glycerol 3-phosphate. Second, the mitochondrial outer membrane enzyme glycerol-3-phosphate acyltransferase esterifies an acyl-group to the sn-1 position of sn-glycerol 3-phosphate to form 1-acyl-sn-glycerol 3-phosphate (lysophosphatidic acid or LPA). Third, the enzyme 1-acyl-sn-glycerol-3-phosphate acyltransferase converts LPA into phosphatidic acid (PA or 1,2-diacyl-sn-glycerol 3-phosphate) by esterifying an acyl-group to the sn-2 position of the glycerol backbone. PA is then transferred to the inner mitochondrial membrane to continue cardiolipin synthesis. Fourth, magnesium-dependent phosphatidate cytidylyltransferase catalyzes the conversion of PA into CDP-diacylglycerol. Fifth, CDP-diacylglycerol--glycerol-3-phosphate 3-phosphatidyltransferase synthesizes phosphatidylglycerophosphate (PGP). Sixth, phosphatidylglycerophosphatase and protein-tyrosine phosphatase dephosphorylates PGP to form phosphatidylglycerol (PG). Last, cardiolipin synthase catalyzes the synthesis of cardiolipin by transferring a phosphatidyl group from a second CDP-diacylglycerol to PG. It requires a divalent metal cation cofactor.

References
PMID 16678169, PMID 21173190, PMID 22409430, PMID 18238778, PMID 24549054, PMID 7772607, PMID 14702039, PMID 17974005